One subsystem of Lactobacillus oligofermentans DSM 15707 = LMG 22743 (Tjmoutinho/Lactobacillus), a genome-scale metabolic model of Paucilactobacillus oligofermentans DSM 15707 = LMG 22743: 8 reactions and 5 genes.
The model file names no subsystems; reactions are grouped by the subsystem or pathway that their identifiers have in BiGG, VMH, KEGG or MetaCyc, so a group may be only a fragment of its pathway.

reaction | equation | compartment | EC | gene rule | PMID
Acetyl-L,L-diaminopimelate aminotransferase | 2-Oxoglutarate + N-acetyl-LL-2,6-diaminopimelate <=> L-Glutamate + L-2-Acetamido-6-oxopimelate | cytosol | 2.6.1.- | 1423778_._4_._peg_._710 | -
Acetyl-CoA:L-2,3,4,5-tetrahydrodipicolinate N2-acetyltransferase | H2O + Acetyl-CoA + tetrahydrodipicolinate <=> CoA + L-2-Acetamido-6-oxopimelate | cytosol | 2.3.1.89 | 1423778_._4_._peg_._480 | -
N6-Acetyl-LL-2,6-diaminoheptanedioate amidohydrolase | H2O + N-acetyl-LL-2,6-diaminopimelate <=> Acetate + LL-2,6-Diaminopimelate | cytosol | 3.5.1.47 | 1423778_._4_._peg_._481 | -
LL-2,6-Diaminoheptanedioate 2-epimerase | LL-2,6-Diaminopimelate <=> meso-2,6-Diaminopimelate | cytosol | 5.1.1.7 | 1423778_._4_._peg_._1441 | -
meso-2,6-diaminoheptanedioate carboxy-lyase (L-lysine-forming) | H+ + meso-2,6-Diaminopimelate <=> CO2 + L-Lysine | cytosol | 4.1.1.20 | 1423778_._4_._peg_._1726 | -
UDP-N-acetylmuramoyl-L-alanyl-D-glutamate:(L)-meso-2,6-diaminoheptanedioate gamma-ligase (ADP-forming) | ATP + meso-2,6-Diaminopimelate + UDP-N-acetylmuramoyl-L-alanyl-D-glutamate => ADP + Phosphate + H+ + UDP-N-acetylmuramoyl-L-alanyl-D-gamma-glutamyl-meso-2-6-diaminopimelate | cytosol | 6.3.2.13 | - | -
UDP-N-acetylmuramoyl-L-alanyl-D-glutamyl-meso-2,6-diaminoheptanedioate:D-alanyl-D-alanine ligase(ADP-forming) | ATP + Ala-Ala + UDP-N-acetylmuramoyl-L-alanyl-D-gamma-glutamyl-meso-2-6-diaminopimelate => ADP + Phosphate + H+ + UDP-N-acetylmuramoyl-L-alanyl-D-glutamyl-6-carboxy-L-lysyl-D-alanyl- D-alanine | cytosol | 6.3.2.10, 6.3.2.15 | - | -
rxn03012 | L-2-Amino-6-oxopimelate => H2O + H+ + tetrahydrodipicolinate | cytosol | 3.5.99.- | - | -

Genes: 1423778_._4_._peg_._710, 1423778_._4_._peg_._480, 1423778_._4_._peg_._1441, 1423778_._4_._peg_._481, 1423778_._4_._peg_._1726

Subsystem: Lysine biosynthesis